Path2Models BMID000000140897: Amino sugar and nucleotide sugar metabolism
Organism: Staphylococcus aureus subsp. aureus USA300_FPR3757
28 reactions and 31 genes.
The model assigns no subsystems; reactions are grouped by the KEGG pathway of their KEGG reaction, so a group may be only a fragment of its pathway. Arrows are two-way because the pipeline did not curate directions.

reaction | equation | compartment | EC | gene rule | PMID
UTP:alpha-D-glucose-1-phosphate uridylyltransferase | H(+) + diphosphate(3-) + UDP-D-glucose(2-) <-> H(+) + UTP (3-) + alpha-D-glucose 1-phosphate(2-) | intracellular | 2.7.7.9 | SAUSA300_2439 | -
alpha-D-Glucose 1-phosphate 1,6-phosphomutase | alpha-D-glucose 6-phosphate(2-) <-> alpha-D-glucose 1-phosphate(2-) | intracellular | 5.4.2.10, 5.4.2.2, 5.4.2.5, 5.4.2.6, 5.4.2.8 | SAUSA300_2433 | -
UTP:N-acetyl-alpha-D-glucosamine-1-phosphate uridylyltransferase | H(+) + diphosphate(3-) + UDP-N-acetyl-alpha-D-glucosamine(2-) <-> H(+) + UTP (3-) + N-acetyl-alpha-D-glucosamine 1-phosphate(2-) | intracellular | 2.7.7.23 | SAUSA300_0477 | -
Acetyl-CoA:D-glucosamine-1-phosphate N-acetyltransferase | H(+) + CoA + N-acetyl-alpha-D-glucosamine 1-phosphate(2-) <-> acetyl-CoA(4-) + alpha-D-glucosamine 1-phosphate(1-) | intracellular | 2.3.1.157 | SAUSA300_0477 | -
acetyl-CoA:D-glucosamine-6-phosphate N-acetyltransferase | H(+) + CoA + N-acetyl-D-glucosamine 6-phosphate <-> acetyl-CoA(4-) + 2-ammonio-2-deoxy-D-glucopyranose 6-phosphate(1-) | intracellular | 2.3.1.4 | SAUSA300_0686 | -
L-glutamine:D-fructose-6-phosphate isomerase (deaminating) | L-glutamine zwitterion + beta-D-fructofuranose 6-phosphate(2-) <-> 2-ammonio-2-deoxy-D-glucopyranose 6-phosphate(1-) + L-glutamate | intracellular | 2.6.1.16 | SAUSA300_2104 or SAUSA300_0554 or SAUSA300_2157 | -
D-glucosamine-6-phosphate aminohydrolase (ketol isomerizing) | H2O + 2-ammonio-2-deoxy-D-glucopyranose 6-phosphate(1-) <-> NH4(+) + beta-D-fructofuranose 6-phosphate(2-) | intracellular | 3.5.99.6 | SAUSA300_0554 or SAUSA300_2157 or SAUSA300_2104 | -
alpha-D-Glucose 6-phosphate ketol-isomerase | beta-D-fructofuranose 6-phosphate(2-) <-> alpha-D-glucose 6-phosphate(2-) | intracellular | 5.3.1.9 | SAUSA300_0865 | -
Protein-N(pai)-phosphohistidine:sugar N(pai)-phosphotransferase | 2 H(+) + alpha-D-glucose 6-phosphate(2-) + Protein histidine <-> D-glucopyranose + Protein N(pi)-phospho-L-histidine | intracellular | 2.7.1.69 | SAUSA300_0236 or SAUSA300_1315 | -
Protein-N(pai)-phosphohistidine:sugar N(pai)-phosphotransferase | 2 H(+) + N-acetyl-beta-muramate 6-phosphate + Protein histidine <-> N-acetylmuramate + Protein N(pi)-phospho-L-histidine | intracellular | 2.7.1.69 | SAUSA300_1315 | -
Protein-N(pai)-phosphohistidine:sugar N(pai)-phosphotransferase | 2 H(+) + 2-ammonio-2-deoxy-D-glucopyranose 6-phosphate(1-) + Protein histidine <-> 2-ammonio-2-deoxy-D-glucopyranose + Protein N(pi)-phospho-L-histidine | intracellular | 2.7.1.69 | SAUSA300_0191 or SAUSA300_2476 | -
Protein-N(pai)-phosphohistidine:sugar N(pai)-phosphotransferase | 2 H(+) + N-acetyl-D-glucosamine 6-phosphate + Protein histidine <-> N-acetyl-D-glucosamine + Protein N(pi)-phospho-L-histidine | intracellular | 2.7.1.69 | SAUSA300_1672 | -
ATP:alpha-D-glucose 6-phosphotransferase | H(+) + alpha-D-glucose 6-phosphate(2-) + ADP <-> ATP + alpha-D-glucose | intracellular | 2.7.1.1, 2.7.1.2 | SAUSA300_1507 | -
Polyphosphate:D-glucose 6-phosphotransferase | an oligophosphate + alpha-D-glucose <-> an oligophosphate + alpha-D-glucose 6-phosphate(2-) | intracellular | 2.7.1.63 | SAUSA300_1507 | -
ATP:D-fructose 6-phosphotransferase | H(+) + ADP + beta-D-fructofuranose 6-phosphate(2-) <-> beta-D-fructofuranose + ATP | intracellular | 2.7.1.1, 2.7.1.4 | SAUSA300_1993 | -
D-mannose-6-phosphate aldose-ketose-isomerase | beta-D-fructofuranose 6-phosphate(2-) <-> D-mannopyranose 6-phosphate(2-) | intracellular | 5.3.1.8 | SAUSA300_2096 or SAUSA300_2577 | -
N-Acetyl-D-glucosamine-6-phosphate amidohydrolase | H2O + N-acetyl-D-glucosamine 6-phosphate <-> acetate + 2-ammonio-2-deoxy-D-glucopyranose 6-phosphate(1-) | intracellular | 3.5.1.25 | SAUSA300_0686 | -
D-Glucosamine 1-phosphate 1,6-phosphomutase | alpha-D-glucosamine 1-phosphate(1-) <-> 2-ammonio-2-deoxy-D-glucopyranose 6-phosphate(1-) | intracellular | 5.4.2.10, 5.4.2.2 | SAUSA300_2111 | -
UDP-glucose 4-epimerase | UDP-D-glucose(2-) <-> UDP-alpha-D-galactose | intracellular | 5.1.3.2 | SAUSA300_0130 or SAUSA300_0165 or SAUSA300_0538 | -
UDP-N-acetyl-D-glucosamine 2-epimerase | H2O + UDP-N-acetyl-alpha-D-glucosamine(2-) <-> H(+) + UDP + N-acetyl-alpha-D-mannosamine | intracellular | 3.2.1.-, 3.2.1.183, 5.1.3.14 | SAUSA300_0158 or SAUSA300_0167 or SAUSA300_2065 | -
D-Mannitol:NAD+ 2-oxidoreductase | pyruvate + N-acetyl-alpha-D-mannosamine <-> N-acetylneuraminate | intracellular | 4.1.3.3 | SAUSA300_0315 | -
UDP-N-acetyl-D-glucosamine 2-epimerase | UDP-N-acetyl-alpha-D-glucosamine(2-) <-> UDP-N-acetyl-alpha-D-mannosamine | intracellular | 5.1.3.14 | SAUSA300_0158 or SAUSA300_0167 or SAUSA300_2065 | -
UDP-N-acetyl-D-mannosamine:NAD+ 1-oxidoreductase | H2O + 2 NAD(+) + UDP-N-acetyl-alpha-D-mannosamine <-> 3 H(+) + 2 NADH(2-) + UDP-N-acetyl-alpha-D-mannosaminouronate | intracellular | 1.1.1.336 | SAUSA300_0166 | -
UDP-N-acetylmuramate:NADP+ oxidoreductase | H(+) + NADH(2-) + UDP-N-acetyl-3-O-(1-carboxylatovinyl)-alpha-D-glucosamine <-> UDP-N-acetyl-alpha-D-muramate + NAD(+) | intracellular | 1.1.1.158 | SAUSA300_0722 | -
UDP-N-acetylmuramate:NADP+ oxidoreductase | H(+) + UDP-N-acetyl-3-O-(1-carboxylatovinyl)-alpha-D-glucosamine + NADPH <-> NADP(+) + UDP-N-acetyl-alpha-D-muramate | intracellular | 1.1.1.158 | SAUSA300_0722 | -
Phosphoenolpyruvate:UDP-N-acetyl-D-glucosamine 1-carboxyvinyl-transferase | UDP-N-acetyl-alpha-D-glucosamine(2-) + phosphoenolpyruvate <-> UDP-N-acetyl-3-O-(1-carboxylatovinyl)-alpha-D-glucosamine + phosphate | intracellular | 2.5.1.7 | SAUSA300_2055 or SAUSA300_2078 | -
N-Acetyl-D-glucosamine 6-phosphate 2-epimerase | N-acetyl-D-glucosamine 6-phosphate <-> N-acetyl-D-mannosamine-6-phosphate | intracellular | 5.1.3.9 | SAUSA300_0318 | -
N-acetylmuramate 6-phosphate hydro-lyase (N-acetyl-D-glucosamine 6-phosphate forming) | (R)-lactate + N-acetyl-D-glucosamine 6-phosphate <-> N-acetyl-beta-muramate 6-phosphate + H2O | intracellular | 4.2.1.126 | SAUSA300_0193 | -

Genes: SAUSA300_0236, SAUSA300_1315, SAUSA300_0865, SAUSA300_2433, SAUSA300_1507, SAUSA300_2439, SAUSA300_1993, SAUSA300_2096, SAUSA300_2577, SAUSA300_0130, SAUSA300_0165, SAUSA300_0538, SAUSA300_2104, SAUSA300_0554, SAUSA300_2157, SAUSA300_0477, SAUSA300_0158, SAUSA300_0167, SAUSA300_2065, SAUSA300_0686, SAUSA300_2111, SAUSA300_0166, SAUSA300_2055, SAUSA300_2078, SAUSA300_0722, SAUSA300_0318, SAUSA300_0193, SAUSA300_0315, SAUSA300_0191, SAUSA300_2476, SAUSA300_1672